One subsystem of AGORA2 Mycobacterium abscessus M154, a genome-scale metabolic model of Mycobacterium abscessus M154, version 2.01: 19 reactions and 11 genes.
Reactions are grouped by the subsystem they have in other AGORA2 strains.

reaction | equation | compartment | EC | gene rule | PMID
S-adenosylmethione:2-demthylmenaquinole methyltransferase (menaquinone 8) | 2-Demethylmenaquinol 8 + S-Adenosyl-L-methionine -> S-Adenosyl-L-homocysteine + proton + Menaquinol 8 | cytoplasm | 2.1.1.163 | - | -
S-adenosylmethione:2-demthylmenaquinone methyltransferase (menaquinone 8) | 2-Demethylmenaquinone 8 + S-Adenosyl-L-methionine <-> S-Adenosyl-L-homocysteine + proton + Menaquinone 8 | cytoplasm | - | 1162288.3.1042.peg | -
Chorismate pyruvate lyase | chorismate -> 4-hydroxybenzoate + Pyruvate | cytoplasm | 4.1.3.40 | - | -
Hydroxybenzoate octaprenyltransferase | 4-hydroxybenzoate + all-trans-Octaprenyl diphosphate -> 3-Octaprenyl-4-hydroxybenzoate + Diphosphate | cytoplasm | 2.5.1.39 | - | -
Octaprenyl-hydroxybenzoate decarboxylase | 3-Octaprenyl-4-hydroxybenzoate + proton -> 2-Octaprenylphenol + Carbon dioxide | cytoplasm | 4.1.1.- | - | -
2-Octaprenylphenol hydroxylase (anaerobic) | 2-Octaprenylphenol + 2 ATP + 3 Water + Nicotinamide adenine dinucleotide -> 2-Octaprenyl-6-hydroxyphenol + 2 ADP + 3 proton + Nicotinamide adenine dinucleotide - reduced + 2 hydrogenphosphate | cytoplasm | - | - | -
2-octaprenyl-6-hydroxyphenol methylase | 2-Octaprenyl-6-hydroxyphenol + S-Adenosyl-L-methionine -> 2-Octaprenyl-6-methoxyphenol + S-Adenosyl-L-homocysteine + proton | cytoplasm | 2.1.1.222, 2.1.1.64 | - | -
2-octaprenyl-6-methoxyphenol hydroxylase (anaerobic) | 2-Octaprenyl-6-methoxyphenol + 2 ATP + 3 Water + Nicotinamide adenine dinucleotide -> 2-Octaprenyl-6-methoxy-1,4-benzoquinol + 2 ADP + 3 proton + Nicotinamide adenine dinucleotide - reduced + 2 hydrogenphosphate | cytoplasm | 1.14.13.- | - | -
2-Octaprenyl-6-methoxy-benzoquinol methylase | 2-Octaprenyl-6-methoxy-1,4-benzoquinol + S-Adenosyl-L-methionine -> 2-Octaprenyl-3-methyl-6-methoxy- 1,4-benzoquinol + S-Adenosyl-L-homocysteine + proton | cytoplasm | 2.1.1.201 | - | -
2-Octaprenyl-3-methyl-6-methoxy-1,4-benzoquinol hydroxylase (anaerobic) | 2-Octaprenyl-3-methyl-6-methoxy- 1,4-benzoquinol + 2 ATP + 3 Water + Nicotinamide adenine dinucleotide -> 2-Octaprenyl-3-methyl-5-hydroxy-6-methoxy-1,4-benzoquinol + 2 ADP + 3 proton + Nicotinamide adenine dinucleotide - reduced + 2 hydrogenphosphate | cytoplasm | 1.14.13.- | - | -
3-Dimethylubiquinonol 3-methyltransferase | 2-Octaprenyl-3-methyl-5-hydroxy-6-methoxy-1,4-benzoquinol + S-Adenosyl-L-methionine -> S-Adenosyl-L-homocysteine + proton + Ubiquinol-8 | cytoplasm | 2.1.1.64 | - | -
isochorismate synthase | chorismate <-> Isochorismate | cytoplasm | 5.4.99.6 | 1162288.3.2363.peg | -
2-succinyl-5-enolpyruvyl-6-hydroxy-3-cyclohexene-1-carboxylic-acid synthase | 2-Oxoglutarate + proton + Isochorismate -> 2-Succinyl-5-enolpyruvyl-6-hydroxy-3-cyclohexene-1-carboxylate + Carbon dioxide | cytoplasm | 2.2.1.9 | 1162288.3.1039.peg | -
2-succinyl-6-hydroxy-2,4-cyclohexadiene-1-carboxylate synthase | 2-Succinyl-5-enolpyruvyl-6-hydroxy-3-cyclohexene-1-carboxylate -> 2-Succinyl-6-hydroxy-2,4-cyclohexadiene-1-carboxylate + Pyruvate | cytoplasm | 4.2.99.20 | 1162288.3.1038.peg or 1162288.3.1462.peg | -
O-succinylbenzoate-CoA synthase | 2-Succinyl-6-hydroxy-2,4-cyclohexadiene-1-carboxylate -> Water + o-Succinylbenzoate | cytoplasm | 4.2.1.- | 1162288.3.1037.peg | -
o-succinylbenzoate-CoA ligase | ATP + Coenzyme A + o-Succinylbenzoate -> AMP + Diphosphate + O-Succinylbenzoyl-CoA | cytoplasm | 6.2.1.26 | 1162288.3.1020.peg or 1162288.3.3939.peg | -
1,4-dihydroxy-2-naphthoyl-CoA synthase | proton + O-Succinylbenzoyl-CoA -> 1,4-Dihydroxy-2-naphthoyl-CoA + Water | cytoplasm | - | UUO_RS0105145 | -
naphthoate synthase | O-Succinylbenzoyl-CoA -> Coenzyme A + 1,4-Dihydroxy-2-naphthoate | cytoplasm | 4.1.3.36 | 1162288.3.1028.peg | -
1,4-dihydroxy-2-naphthoate octaprenyltransferase | 1,4-Dihydroxy-2-naphthoate + all-trans-Octaprenyl diphosphate -> 2-Demethylmenaquinone 8 + Carbon dioxide + proton + Diphosphate | cytoplasm | - | 1162288.3.1014.peg | -

Subsystem: Ubiquinone and other terpenoid-quinone biosynthesis